bin_48 (hariszaf/microbetag): Tyrosine, Tryptophan, and Phenylalanine Metabolism
Organism: an organism or community that the file does not name
21 reactions and 22 genes.
The model file names no subsystems; reactions are grouped by the subsystem or pathway that their identifiers have in BiGG, VMH, KEGG or MetaCyc, so a group may be only a fragment of its pathway.

1. Aldehyde dehydrogenase  indole 3 acetaldehyde  NADP, EC 1.2.1.5
   H2O + Indole 3 acetaldehyde + NADP+ -> 2 H+ + Indole 3 acetate + NADPH  (cytosol)
   Genes: bin_48_peg_2490

2. 3-deoxy-D-arabino-heptulosonate 7-phosphate synthetase, EC 2.5.1.54
   D-Erythrose 4-phosphate + H2O + Phosphoenolpyruvate -> 2-Dehydro-3-deoxy-D-arabino-heptonate 7-phosphate + Phosphate  (cytosol)
   Genes: bin_48_peg_1120 or bin_48_peg_1306

3. 3-dehydroquinate synthase, EC 4.2.3.4
   2-Dehydro-3-deoxy-D-arabino-heptonate 7-phosphate -> 3-Dehydroquinate + Phosphate  (cytosol)
   Genes: bin_48_peg_811

4. 3-dehydroquinate dehydratase, irreversible, EC 4.2.1.10
   3-Dehydroquinate -> 3-Dehydroshikimate + H2O  (cytosol)
   Genes: bin_48_peg_1576 or bin_48_peg_2921

5. Shikimate dehydrogenase, EC 1.1.1.25, 1.1.1.282
   3-Dehydroshikimate + H+ + NADPH <-> NADP+ + Shikimate  (cytosol)
   Genes: bin_48_peg_2590

6. Shikimate kinase, EC 2.7.1.71
   ATP + Shikimate -> ADP + H+ + Shikimate 5-phosphate  (cytosol)
   Genes: bin_48_peg_812

7. 3-phosphoshikimate 1-carboxyvinyltransferase, EC 2.5.1.19
   Phosphoenolpyruvate + Shikimate 5-phosphate <-> 5-O-(1-Carboxyvinyl)-3-phosphoshikimate + Phosphate  (cytosol)
   Genes: bin_48_peg_185

8. Chorismate synthase, EC 4.2.3.5
   5-O-(1-Carboxyvinyl)-3-phosphoshikimate -> Chorismate + Phosphate  (cytosol)
   Genes: bin_48_peg_1868

9. Anthranilate synthase, EC 4.1.3.27
   Chorismate + L-Glutamine -> Anthranilate + L-Glutamate + H+ + Pyruvate  (cytosol)
   Genes: bin_48_peg_3057 or (bin_48_peg_3057 and bin_48_peg_3058)

10. Anthranilate phosphoribosyltransferase, EC 2.4.2.18
   Anthranilate + 5-Phospho-alpha-D-ribose 1-diphosphate -> Diphosphate + N-(5-Phospho-D-ribosyl)anthranilate  (cytosol)
   Genes: bin_48_peg_3056

11. Phosphoribosylanthranilate isomerase (irreversible), EC 5.3.1.24
   N-(5-Phospho-D-ribosyl)anthranilate -> 1-(2-Carboxyphenylamino)-1-deoxy-D-ribulose 5-phosphate  (cytosol)

12. Indole-3-glycerol-phosphate synthase, EC 4.1.1.48
   1-(2-Carboxyphenylamino)-1-deoxy-D-ribulose 5-phosphate + H+ -> C'-(3-Indolyl)-glycerol 3-phosphate + CO2 + H2O  (cytosol)
   Genes: bin_48_peg_3055

13. Tryptophan synthase (indoleglycerol phosphate), EC 4.2.1.20
   C'-(3-Indolyl)-glycerol 3-phosphate + L-Serine -> Glyceraldehyde 3-phosphate + H2O + L-Tryptophan  (cytosol)
   Genes: bin_48_peg_1876 or bin_48_peg_1877

14. Tryptophan synthase (indoleglycerol phosphate), EC 4.1.2.8, 4.2.1.20
   C'-(3-Indolyl)-glycerol 3-phosphate -> Glyceraldehyde 3-phosphate + Indole  (cytosol)
   Genes: bin_48_peg_1877 or (bin_48_peg_1876 and bin_48_peg_1877)

15. Tryptophan synthase (indole), EC 4.2.1.122, 4.2.1.20
   Indole + L-Serine -> H2O + L-Tryptophan  (cytosol)
   Genes: bin_48_peg_1876 or (bin_48_peg_1876 and bin_48_peg_1877)

16. Phenylalanine transaminase, EC 2.6.1.1, 2.6.1.5, 2.6.1.57, 2.6.1.9
   2-Oxoglutarate + L-Phenylalanine <-> L-Glutamate + Phenylpyruvate  (cytosol)
   Genes: bin_48_peg_1510 or bin_48_peg_1714 or bin_48_peg_207 or bin_48_peg_2353 or bin_48_peg_3554

17. Tyrosine transaminase, EC 2.6.1.1, 2.6.1.5, 2.6.1.57, 2.6.1.9
   2-Oxoglutarate + L-Tyrosine <-> 3-(4-Hydroxyphenyl)pyruvate + L-Glutamate  (cytosol)
   Genes: bin_48_peg_1510 or bin_48_peg_1714 or bin_48_peg_207 or bin_48_peg_2353 or bin_48_peg_3554

18. Tyrosine transaminase  irreversible, EC 2.6.1.1, 2.6.1.5, 2.6.1.57, 2.6.1.9
   3-(4-Hydroxyphenyl)pyruvate + L-Glutamate -> 2-Oxoglutarate + L-Tyrosine  (cytosol)
   Genes: bin_48_peg_1510

19. Chorismate mutase, EC 5.4.99.5
   Chorismate -> Prephenate  (cytosol)
   Genes: bin_48_peg_186

20. Prephenate dehydrogenase, EC 1.3.1.12
   NAD+ + Prephenate -> 3-(4-Hydroxyphenyl)pyruvate + CO2 + NADH  (cytosol)
   Genes: bin_48_peg_185

21. Prephenate dehydratase, EC 4.2.1.51, 4.2.1.91
   H+ + Prephenate -> CO2 + H2O + Phenylpyruvate  (cytosol)
   Genes: bin_48_peg_186

Genes: bin_48_peg_2490, bin_48_peg_3056, bin_48_peg_3057, bin_48_peg_3058, bin_48_peg_186, bin_48_peg_1868, bin_48_peg_1120, bin_48_peg_1306, bin_48_peg_811, bin_48_peg_1576, bin_48_peg_2921, bin_48_peg_3055, bin_48_peg_1510, bin_48_peg_1714, bin_48_peg_207, bin_48_peg_2353, bin_48_peg_3554, bin_48_peg_185, bin_48_peg_2590, bin_48_peg_812, bin_48_peg_1876, bin_48_peg_1877